Methionine and cysteine metabolism in Slackia exigua ATCC 700122
Subsystem of AGORA 1.03 Slackia exigua ATCC 700122, a genome-scale metabolic model of Slackia exigua ATCC 700122. It holds 13 reactions and 11 genes.

1. S-adenosylhomocysteine nucleosidase reversible, EC 3.2.2.9
   S-Adenosyl-L-homocysteine + H2O ⇌ Adenine + S-Ribosyl-L-homocysteine  (cytosol)
   Genes: g.2778.peg.1639 and g.2778.peg.1639

2. S-ribosylhomocysteine cleavage enzyme, EC 4.4.1.21
   S-Ribosyl-L-homocysteine → 4,5-dihydroxy-2,3-pentanedione + L-homocysteine  (cytosol)
   Genes: g.2778.peg.186

3. O-Acetyl-L-homoserine acetate-lyase
   O-Acetyl-L-homoserine + Reduced thioredoxin + thiosulfate(2-) ⇌ acetate + H+ + L-homocysteine + Sulfite + Oxidized thioredoxin  (cytosol)
   Genes: 649764.3.peg.1524 or 649764.3.peg.610

4. cysteine synthase (Thiosulfate)
   O-Acetyl-L-serine + Reduced thioredoxin + thiosulfate(2-) ⇌ acetate + L-cysteine + H+ + Sulfite + Oxidized thioredoxin  (cytosol)
   Genes: 649764.3.peg.1527

5. Cystathionine Beta-Synthase, EC 4.2.1.22
   L-homocysteine + L-serine → L-cystathionine + H2O  (cytosol)

6. Cystathionine G-Lyase, EC 4.4.1.1
   L-cystathionine + H2O → 2-Oxobutanoate + L-cysteine + Ammonium  (cytosol)

7. homoserine O-trans-acetylase, EC 2.3.1.31
   Acetyl-CoA + L-homoserine ⇌ O-Acetyl-L-homoserine + CoA  (cytosol)
   Genes: g.2778.peg.998

8. O-acetylhomoserine (thiol)-lyase, EC 2.5.1.49
   O-Acetyl-L-homoserine + Hydrogen sulfide → acetate + H+ + L-homocysteine  (cytosol)
   Genes: 649764.3.peg.1524 or 649764.3.peg.610

9. homoserine O-succinyltransferase, EC 2.3.1.46
   L-homoserine + Succinyl-CoA → CoA + O-Succinyl-L-homoserine  (cytosol)
   Genes: 649764.3.peg.609

10. O-succinylhomoserine lyase (H2S), irreversible, EC 2.5.1.-, 2.5.1.48
   Hydrogen sulfide + O-Succinyl-L-homoserine → H+ + L-homocysteine + Succinate  (cytosol)
   Genes: g.2778.peg.33 or g.2778.peg.1101

11. Methionine Adenosyltransferase, EC 2.5.1.6
   ATP + H2O + L-methionine → S-Adenosyl-L-methionine + phosphate + Diphosphate  (cytosol)
   Genes: g.2778.peg.1539

12. Serine acetyltransferase (EC 2.3.1.30)
   Acetyl-CoA + L-serine → O-Acetyl-L-serine + CoA  (cytosol)
   Genes: 649764.3.peg.630

13. cysteine synthase, EC 2.5.1.47, 2.5.1.65
   O-Acetyl-L-serine + Hydrogen sulfide → acetate + L-cysteine + H+  (cytosol)
   Genes: 649764.3.peg.1527